One subsystem of AGORA 1.03 Streptococcus thermophilus LMG 18311, a genome-scale metabolic model of Streptococcus thermophilus LMG 18311: 25 reactions and 17 genes.

reaction | equation | compartment | EC | gene rule | PMID
Carbamoyl-Phosphate Synthase (Glutamine-Hydrolysing) | 2 ATP + L-glutamine + Water + Bicarbonate -> 2 ADP + Carbamoyl phosphate + L-glutamate(1-) + 2 proton + hydrogenphosphate | cytosol | 6.3.5.5 | 264199.4.peg.530 and 264199.4.peg.531 | -
aspartate carbamoyltransferase | L-aspartate(1-) + Carbamoyl phosphate -> N-Carbamoyl-L-aspartate + proton + hydrogenphosphate | cytosol | 2.1.3.2 | 264199.4.peg.529 | -
Dihydroorotase | (S)-dihydroorotate + Water <-> N-Carbamoyl-L-aspartate + proton | cytosol | 3.5.2.3 | 264199.4.peg.1039 | -
CTP Synthase (Glutamine) | ATP + L-glutamine + Water + UTP -> ADP + CTP + L-glutamate(1-) + 2 proton + hydrogenphosphate | cytosol | 6.3.4.2 | 264199.4.peg.140 | -
dihydoorotic acid dehydrogenase (quinone8) | (S)-dihydroorotate + Ubiquinone-8 -> Orotate + Ubiquinol-8 | cytosol | - | (264199.4.peg.1188 and 264199.4.peg.947) or (264199.4.peg.947 and 264199.4.peg.948) | -
Orotidine-5-phosphate pyrophosphate phosphoribosyltransferase | Orotate + 5-Phospho-alpha-D-ribose 1-diphosphate -> Orotidine 5-phosphate + Diphosphate | cytosol | - | 264199.4.peg.961 | -
Orotidine-5-Phosphate Decarboxylase | proton + Orotidine 5-phosphate -> carbon dioxide + UMP | cytosol | 4.1.1.23 | 264199.4.peg.960 | -
dihydroorotic acid (menaquinone-8) | (S)-dihydroorotate + Menaquinone 8 -> Menaquinol 8 + Orotate | cytosol | - | 264199.4.peg.1188 or (264199.4.peg.947 and 264199.4.peg.948) | -
Fumarate dependent DHORD | (S)-dihydroorotate + Fumarate -> Orotate + Succinate | cytosol | 1.3.98.1 | - | -
(S)-Dihydroorotateoxygen oxidoreductase | (S)-dihydroorotate + O2 -> Hydrogen peroxide + Orotate | cytosol | 1.3.99.11 | (264199.4.peg.1188 and 264199.4.peg.947) or (264199.4.peg.947 and 264199.4.peg.948) | -
Uridine Kinase (ATP:Uridine) | ATP + Uridine -> ADP + proton + UMP | cytosol | 2.7.1.213, 2.7.1.48 | 264199.4.peg.1242 | -
cytidine kinase (dCTP:Cytidine) | Cytidine + dCTP -> CMP + dCDP + proton | cytosol | - | 264199.4.peg.1242 | -
cytidine kinase (dUTP:Cytidine) | Cytidine + dUTP -> CMP + dUDP + proton | cytosol | - | 264199.4.peg.1242 | -
cytidine kinase (dATP:Cytidine) | Cytidine + dATP -> CMP + dADP + proton | cytosol | - | 264199.4.peg.1242 | -
cytidine kinase (dGTP:Cytidine) | Cytidine + dGTP -> CMP + dGDP + proton | cytosol | - | 264199.4.peg.1242 | -
cytidine kinase (dTTP:Cytidine) | Cytidine + dTTP -> CMP + dTDP + proton | cytosol | - | 264199.4.peg.1242 | -
uridine kinase (GTP:Uridine) | GTP + Uridine -> GDP + proton + UMP | cytosol | 2.7.1.48 | 264199.4.peg.1242 | -
Urik3 | ITP(3-) + Uridine -> proton + IDP(3-) + UMP | cytosol | 2.7.1.48 | 264199.4.peg.1242 | -
uridine kinase (UTP:Uridine) | Uridine + UTP -> proton + UDP + UMP | cytosol | - | 264199.4.peg.1242 | -
uridine kinase (dCTP:Uridine) | dCTP + Uridine -> dCDP + proton + UMP | cytosol | - | 264199.4.peg.1242 | -
uridine kinase (dUTP:Uridine) | dUTP + Uridine -> dUDP + proton + UMP | cytosol | - | 264199.4.peg.1242 | -
uridine kinase (dATP:Uridine) | dATP + Uridine -> dADP + proton + UMP | cytosol | - | 264199.4.peg.1242 | -
uridine kinase (dGTP:Uridine) | dGTP + Uridine -> dGDP + proton + UMP | cytosol | - | 264199.4.peg.1242 | -
uridine kinase (dTTP:Uridine) | dTTP + Uridine -> dTDP + proton + UMP | cytosol | - | 264199.4.peg.1242 | -
yUMP synthetase | alpha-D-Ribose 5-phosphate + uracil <-> Water + Pseudouridine 5-phosphate | cytosol | - | (264199.4.peg.124 and 264199.4.peg.987) or (264199.4.peg.1472 and 264199.4.peg.269 and 264199.4.peg.526) or (264199.4.peg.269 and 264199.4.peg.526 and 264199.4.peg.555) | -

Subsystem: Pyrimidine synthesis